One subsystem of Gut microbiome atlas model msp_0601c, a genome-scale metabolic model of Anaerofustis stercorihominis (metagenomic species pangenome msp_0601c): 11 reactions.
The model file names no subsystems; reactions are grouped by the subsystem or pathway that their identifiers have in BiGG, VMH, KEGG or MetaCyc, so a group may be only a fragment of its pathway.

1. Acetyl-CoA:acetyl-CoA C-acetyltransferase, EC 2.3.1.16, 2.3.1.9
   CoA + Acetoacetyl-CoA → 2 Acetyl-CoA  (cytosol)

2. Palmitoyl-CoA:oxygen 2-oxidoreductase, EC 1.3.3.6, 1.3.99.3, 1.3.99.13, 1.3.99.-
   FADH2 + (2E)-Hexadecenoyl-CoA → FAD + Palmitoyl-CoA  (cytosol)

3. (S)-3-Hydroxybutanoyl-CoA hydro-lyase, EC 4.2.1.17
   (S)-3-Hydroxybutyryl-CoA ⇌ H2O + Crotonyl-CoA  (cytosol)

4. Butanoyl-CoA:oxygen 2-oxidoreductase, EC 1.3.3.6, 1.3.99.2, 1.3.99.3, 1.3.99.-
   Crotonyl-CoA + FADH2 → FAD + Butyryl-CoA  (cytosol)

5. Octanoyl-CoA:oxygen 2-oxidoreductase, EC 1.3.3.6, 1.3.99.3, 1.3.99.13, 1.3.99.-
   FADH2 + (2E)-Octenoyl-CoA → FAD + Octanoyl-CoA  (cytosol)

6. Lauroyl-CoA:(acceptor) 2,3-oxidoreductase, EC 1.3.3.6, 1.3.99.3, 1.3.99.13, 1.3.99.-
   FADH2 + (2E)-Dodecenoyl-CoA → FAD + Lauroyl-CoA  (cytosol)

7. Tetradecanoyl-CoA:(acceptor) 2,3-oxidoreductase, EC 1.3.3.6, 1.3.99.3, 1.3.99.13, 1.3.99.-
   FADH2 + (2E)-Tetradecenoyl-CoA → FAD + Myristoyl-CoA  (cytosol)

8. Hexanoyl-CoA:(acceptor) 2,3-oxidoreductase, EC 1.3.3.6, 1.3.99.2, 1.3.99.3, 1.3.99.13, 1.3.99.-
   FADH2 + (2E)-Hexenoyl-CoA → FAD + Hexanoyl-CoA  (cytosol)

9. Decanoyl-CoA:(acceptor) 2,3-oxidoreductase, EC 1.3.3.6, 1.3.99.3, 1.3.99.13, 1.3.99.-
   FADH2 + (2E)-Decenoyl-CoA → FAD + Decanoyl-CoA  (cytosol)

10. primary_alcohol:NAD+ oxidoreductase, EC 1.1.1.1, 1.1.1.71
   NADH + H+ + RCHO → NAD + 1-Alcohol  (cytosol)

11. Rubredoxin:NAD+ oxidoreductase, EC 1.18.1.1, 1.18.1.4
   NAD + Reduced rubredoxin ⇌ NADH + H+ + Oxidized rubredoxin  (cytosol)

Subsystem: Fatty Acid Degradation